TRUNC_050 (petemeng/metagenomics-best-practices): Calvin-Benson-Bassham cycle
Organism: an organism or community that the file does not name
17 reactions and 5 genes.

1. D-fructose-1,6-bisphosphate D-glyceraldehyde-3-phosphate-lyase (glycerone-phosphate-forming) (rxn00786_c0), EC 4.1.2.13
   D-fructose-1,6-bisphosphate <=> Glycerone-phosphate + Glyceraldehyde3-phosphate  (cytosol)
   Genes: TRUNC_050__k141_55353_16

2. Sedoheptulose 1,7-bisphosphate D-glyceraldehyde-3-phosphate-lyase (rxn01334_c0), EC 4.1.2.13
   Sedoheptulose 1,7-bisphosphate <=> Glycerone-phosphate + D-Erythrose4-phosphate  (cytosol)
   Genes: TRUNC_050__k141_55353_16

3. D-Fructose 1-phosphate D-glyceraldehyde-3-phosphate-lyase (rxn01870_c0), EC 4.1.2.13
   D-fructose-1-phosphate <=> Glycerone-phosphate + D-Glyceraldehyde  (cytosol)
   Genes: TRUNC_050__k141_55353_16

4. beta-D-fructose-1,6-bisphosphate D-glyceraldehyde-3-phosphate-lyase (glycerone-phosphate-forming) (rxn15116_c0), EC 4.1.2.13
   1,6-di-O-phosphonato-beta-D-fructofuranose <=> Glycerone-phosphate + Glyceraldehyde3-phosphate  (cytosol)
   Genes: TRUNC_050__k141_55353_16

5. D-Glyceraldehyde-3-phosphate:NAD+ oxidoreductase(phosphorylating) (rxn00781_c0), EC 1.2.1.12
   Phosphate + NAD + Glyceraldehyde3-phosphate <=> H+ + NADH + 1,3-Bisphospho-D-glycerate  (cytosol)
   Genes: TRUNC_050__k141_55353_13

6. D-Glyceraldehyde-3-phosphate:NADP+ oxidoreductase(phosphorylating) (rxn00782_c0), EC 1.2.1.13
   H+ + NADPH + 1,3-Bisphospho-D-glycerate => Phosphate + NADP + Glyceraldehyde3-phosphate  (cytosol)
   Genes: TRUNC_050__k141_55353_13

7. D-Fructose 6-phosphate:D-glyceraldehyde-3-phosphate glycolaldehyde transferase (rxn00785_c0), EC 2.2.1.1
   D-fructose-6-phosphate + Glyceraldehyde3-phosphate <=> D-Xylulose5-phosphate + D-Erythrose4-phosphate  (cytosol)
   Genes: TRUNC_050__k141_55353_12

8. Sedoheptulose-7-phosphate:D-glyceraldehyde-3-phosphate glycolaldehyde transferase (rxn01200_c0), EC 2.2.1.1
   Glyceraldehyde3-phosphate + Sedoheptulose7-phosphate <=> ribose-5-phosphate + D-Xylulose5-phosphate  (cytosol)
   Genes: TRUNC_050__k141_55353_12

9. sedoheptulose-7-phosphate:D-glyceraldehyde-3-phosphate glycolaldehydetransferase (rxn04443_c0), EC 2.2.1.1
   ribose-5-phosphate + Aminofructose 6-phosphate <=> Sedoheptulose7-phosphate + Iminoerythrose 4-phosphate  (cytosol)
   Genes: TRUNC_050__k141_55353_12

10. D-Sedoheptulose-7-phosphate:thiamin diphosphate glycolaldehydetransferase (rxn04678_c0), EC 2.2.1.1
   TPP + Sedoheptulose7-phosphate <=> ribose-5-phosphate + 2-(1,2-Dihydroxyethyl)-TPP  (cytosol)
   Genes: TRUNC_050__k141_55353_12

11. D-xylulose-5-phosphate:thiamin diphosphate glycolaldehydetransferase (rxn04676_c0), EC 2.2.1.1
   TPP + D-Xylulose5-phosphate <=> Glyceraldehyde3-phosphate + 2-(1,2-Dihydroxyethyl)-TPP  (cytosol)
   Genes: TRUNC_050__k141_55353_12

12. Sedoheptulose-7-phosphate:D-glyceraldehyde-3-phosphate glycolaldehyde transferase (rxn15228_c0), EC 2.2.1.1
   Glyceraldehyde3-phosphate + Sedoheptulose7-phosphate <=> D-Xylulose5-phosphate + alpha-D-Ribose 5-phosphate  (cytosol)
   Genes: TRUNC_050__k141_55353_12

13. beta-D-Fructose 6-phosphate:D-glyceraldehyde-3-phosphate glycolaldehyde transferase (rxn15271_c0), EC 2.2.1.1
   Glyceraldehyde3-phosphate + 6-O-phosphonato-beta-D-fructofuranose <=> D-Xylulose5-phosphate + D-Erythrose4-phosphate  (cytosol)
   Genes: TRUNC_050__k141_55353_12

14. sedoheptulose-7-phosphate:D-glyceraldehyde-3-phosphate glycolaldehydetransferase (rxn15630_c0), EC 2.2.1.1
   Aminofructose 6-phosphate + alpha-D-Ribose 5-phosphate <=> Sedoheptulose7-phosphate + Iminoerythrose 4-phosphate  (cytosol)
   Genes: TRUNC_050__k141_55353_12

15. D-Sedoheptulose-7-phosphate:thiamin diphosphate glycolaldehydetransferase (rxn15640_c0), EC 2.2.1.1
   TPP + Sedoheptulose7-phosphate <=> 2-(1,2-Dihydroxyethyl)-TPP + alpha-D-Ribose 5-phosphate  (cytosol)
   Genes: TRUNC_050__k141_55353_12

16. ATP:3-phospho-D-glycerate 1-phosphotransferase (rxn01100_c0), EC 2.7.2.3
   ATP + 3-Phosphoglycerate <=> ADP + 1,3-Bisphospho-D-glycerate  (cytosol)
   Genes: TRUNC_050__k141_55353_14

17. ATP:D-ribulose-5-phosphate 1-phosphotransferase (rxn01111_c0), EC 2.7.1.19
   ATP + D-Ribulose5-phosphate => H+ + ADP + D-Ribulose 1,5-bisphosphate  (cytosol)
   Genes: TRUNC_050__k141_50134_48

Genes: TRUNC_050__k141_55353_13, TRUNC_050__k141_55353_12, TRUNC_050__k141_55353_16, TRUNC_050__k141_55353_14, TRUNC_050__k141_50134_48